Path2Models BMID000000141123: Taurine and hypotaurine metabolism
Organism: Geobacillus sp. (strain C56-T3)
5 reactions and 15 genes.
The model assigns no subsystems; reactions are grouped by the KEGG pathway of their KEGG reaction, so a group may be only a fragment of its pathway. Arrows are two-way because the pipeline did not curate directions.

1. L-Alanine:NAD+ oxidoreductase (deaminating), EC 1.4.1.1
   H2O + L-alanine zwitterion + NAD(+) <=> H(+) + NADH(2-) + NH4(+) + pyruvate  (intracellular)
   Genes: GC56T3_0741 or GC56T3_3428 or MetaCyc_GI2V_810_MONOMER or MetaCyc_GI2V_3546_MONOMER
   KEGG R00396

2. L-glutamate:NAD+ oxidoreductase (deaminating), EC 1.4.1.2, 1.4.1.3, 1.4.1.4
   H2O + NAD(+) + L-glutamate <=> H(+) + NADH(2-) + NH4(+) + 2-oxoglutarate  (intracellular)
   Genes: GC56T3_0166 or GC56T3_1267 or GC56T3_1329 or GC56T3_2115 or GC56T3_2116
   KEGG R00243

3. acetyl-CoA:phosphate acetyltransferase, EC 2.3.1.8
   CoA + acetyl phosphate(2-) <=> acetyl-CoA(4-) + phosphate  (intracellular)
   Genes: GC56T3_2596 or GC56T3_3400 or MetaCyc_GI2V_3518_MONOMER
   KEGG R00230

4. (5-L-glutamyl)-peptide:taurine 5-glutamyltransferase, EC 2.3.2.2
   taurine + (5-L-Glutamyl)-peptide <=> a peptide + 5-Glutamyl-taurine  (intracellular)
   Genes: GC56T3_3325
   KEGG R01687

5. ATP:acetate phosphotransferase, EC 2.7.2.1, 2.7.2.15
   acetyl phosphate(2-) + ADP <=> acetate + ATP  (intracellular)
   Genes: GC56T3_0707 or MetaCyc_GI2V_776_MONOMER
   KEGG R00315

Genes: GC56T3_0741, GC56T3_3428, MetaCyc_GI2V_810_MONOMER, MetaCyc_GI2V_3546_MONOMER, GC56T3_0166, GC56T3_1267, GC56T3_1329, GC56T3_2115, GC56T3_2116, GC56T3_2596, GC56T3_3400, MetaCyc_GI2V_3518_MONOMER, GC56T3_3325, GC56T3_0707, MetaCyc_GI2V_776_MONOMER